One subsystem of Lactobacillus delbrueckii subsp. bulgaricus (Tjmoutinho/Lactobacillus), a genome-scale metabolic model of Lactobacillus delbrueckii subsp. bulgaricus: 3 reactions and 2 genes.
The model file names no subsystems; reactions are grouped by the subsystem or pathway that their identifiers have in BiGG, VMH, KEGG or MetaCyc, so a group may be only a fragment of its pathway.

1. glutamate racemase, EC 5.1.1.3
   L-Glutamate <=> D-Glutamate  (cytosol)
   Genes: 1585_._15_._peg_._284

2. UDP-N-acetylmuramoyl-L-alanine:D-glutamate ligase(ADP-forming), EC 6.3.2.9
   ATP + D-Glutamate + UDP-N-acetylmuramoyl-L-alanine => ADP + Phosphate + H+ + UDP-N-acetylmuramoyl-L-alanyl-D-glutamate  (cytosol)
   Genes: 1585_._15_._peg_._58

3. UDP-N-acetylmuramate:L-alanine ligase (ADP-forming), EC 6.3.2.8
   ATP + L-Alanine + UDP-MurNAc => ADP + Phosphate + H+ + UDP-N-acetylmuramoyl-L-alanine  (cytosol)

Genes: 1585_._15_._peg_._58, 1585_._15_._peg_._284

Subsystem: D-Glutamine and D-glutamate metabolism